# Fatty acid metabolism - Vreelandella sulfidaeris
KEGG pathway hsr01212
Organism: Vreelandella sulfidaeris (Prokaryotes > Bacteria > other Gammaproteobacteria > Vreelandella)
Derived from the reference map by orthology, which does not show that the pathway is active here.
Class: Pathway map

Fatty acid biosynthesis, elongation (module M00083, complete in this genome):
1) Acetyl-[acyl-carrier protein] + Malonyl-[acyl-carrier protein] => Acetoacetyl-[acp]. Acetyl-[acyl-carrier protein] + Malonyl-[acyl-carrier protein] <=> Acetoacetyl-[acp] + CO2 + Acyl-carrier protein (R04355, EC 2.3.1.179, 2.3.1.41). Catalysed by 3-oxoacyl-[acyl-carrier-protein] synthase I: fabB (HSBAA_02440); 3-oxoacyl-[acyl-carrier-protein] synthase II: fabF (HSBAA_25390).
2) Acetoacetyl-[acp] => (3R)-3-Hydroxybutanoyl-[acyl-carrier protein]. (3R)-3-Hydroxybutanoyl-[acyl-carrier protein] + NADP+ <=> Acetoacetyl-[acp] + NADPH + H+ (R04533, EC 1.1.1.100). Catalysed by 3-oxoacyl-[acyl-carrier protein] reductase: HSBAA_25370, HSBAA_27930, HSBAA_57410, HSBAA_65490.
3) (3R)-3-Hydroxybutanoyl-[acyl-carrier protein] => But-2-enoyl-[acyl-carrier protein]. (3R)-3-Hydroxybutanoyl-[acyl-carrier protein] <=> But-2-enoyl-[acyl-carrier protein] + H2O (R04428, EC 4.2.1.59). Catalysed by 3-hydroxyacyl-[acyl-carrier protein] dehydratase / trans-2-decenoyl-[acyl-carrier protein] isomerase: HSBAA_02460; 3-hydroxyacyl-[acyl-carrier-protein] dehydratase: fabZ (HSBAA_07490).
4) But-2-enoyl-[acyl-carrier protein] => Butyryl-[acp]. Butyryl-[acp] + NAD+ <=> But-2-enoyl-[acyl-carrier protein] + NADH + H+ (R04429, EC 1.3.1.9). Catalysed by enoyl-[acyl-carrier protein] reductase / trans-2-enoyl-CoA reductase (NAD+): HSBAA_46920.
5) Butyryl-[acp] + Malonyl-[acyl-carrier protein] => 3-Oxohexanoyl-[acp]. Butyryl-[acp] + Malonyl-[acyl-carrier protein] <=> 3-Oxohexanoyl-[acp] + CO2 + Acyl-carrier protein (R04952, EC 2.3.1.179, 2.3.1.41). Catalysed by 3-oxoacyl-[acyl-carrier-protein] synthase I: fabB; 3-oxoacyl-[acyl-carrier-protein] synthase II: fabF.
6) 3-Oxohexanoyl-[acp] => (3R)-3-Hydroxyhexanoyl-[acyl-carrier protein]. (3R)-3-Hydroxyhexanoyl-[acyl-carrier protein] + NADP+ <=> 3-Oxohexanoyl-[acp] + NADPH + H+ (R04953, EC 1.1.1.100). Catalysed by 3-oxoacyl-[acyl-carrier protein] reductase: HSBAA_25370, HSBAA_27930, HSBAA_57410, HSBAA_65490.
7) (3R)-3-Hydroxyhexanoyl-[acyl-carrier protein] => trans-Hex-2-enoyl-[acp]. (3R)-3-Hydroxyhexanoyl-[acyl-carrier protein] <=> trans-Hex-2-enoyl-[acp] + H2O (R04954, EC 4.2.1.59). Catalysed by 3-hydroxyacyl-[acyl-carrier protein] dehydratase / trans-2-decenoyl-[acyl-carrier protein] isomerase: HSBAA_02460; 3-hydroxyacyl-[acyl-carrier-protein] dehydratase: fabZ.
8) trans-Hex-2-enoyl-[acp] => Hexanoyl-[acp]. Hexanoyl-[acp] + NAD+ <=> trans-Hex-2-enoyl-[acp] + NADH + H+ (R04955, EC 1.3.1.9). Catalysed by enoyl-[acyl-carrier protein] reductase / trans-2-enoyl-CoA reductase (NAD+): HSBAA_46920.
9) Hexanoyl-[acp] + Malonyl-[acyl-carrier protein] => 3-Oxooctanoyl-[acp]. Hexanoyl-[acp] + Malonyl-[acyl-carrier protein] <=> 3-Oxooctanoyl-[acp] + CO2 + Acyl-carrier protein (R04957, EC 2.3.1.179, 2.3.1.41). Catalysed by 3-oxoacyl-[acyl-carrier-protein] synthase I: fabB; 3-oxoacyl-[acyl-carrier-protein] synthase II: fabF.
10) 3-Oxooctanoyl-[acp] => (3R)-3-Hydroxyoctanoyl-[acyl-carrier protein]. (3R)-3-Hydroxyoctanoyl-[acyl-carrier protein] + NADP+ <=> 3-Oxooctanoyl-[acp] + NADPH + H+ (R04536, EC 1.1.1.100). Catalysed by 3-oxoacyl-[acyl-carrier protein] reductase: HSBAA_25370, HSBAA_27930, HSBAA_57410, HSBAA_65490.
11) (3R)-3-Hydroxyoctanoyl-[acyl-carrier protein] => trans-Oct-2-enoyl-[acp]. (3R)-3-Hydroxyoctanoyl-[acyl-carrier protein] <=> trans-Oct-2-enoyl-[acp] + H2O (R04537, EC 4.2.1.59). Catalysed by 3-hydroxyacyl-[acyl-carrier protein] dehydratase / trans-2-decenoyl-[acyl-carrier protein] isomerase: HSBAA_02460; 3-hydroxyacyl-[acyl-carrier-protein] dehydratase: fabZ.
12) trans-Oct-2-enoyl-[acp] => Octanoyl-[acp]. Octanoyl-[acp] + NAD+ <=> trans-Oct-2-enoyl-[acp] + NADH + H+ (R04958, EC 1.3.1.9). Catalysed by enoyl-[acyl-carrier protein] reductase / trans-2-enoyl-CoA reductase (NAD+): HSBAA_46920.
13) Octanoyl-[acp] + Malonyl-[acyl-carrier protein] => 3-Oxodecanoyl-[acp]. Octanoyl-[acp] + Malonyl-[acyl-carrier protein] <=> 3-Oxodecanoyl-[acp] + CO2 + Acyl-carrier protein (R04960, EC 2.3.1.179, 2.3.1.41). Catalysed by 3-oxoacyl-[acyl-carrier-protein] synthase I: fabB; 3-oxoacyl-[acyl-carrier-protein] synthase II: fabF.
14) 3-Oxodecanoyl-[acp] => (3R)-3-Hydroxydecanoyl-[acyl-carrier protein]. (3R)-3-Hydroxydecanoyl-[acyl-carrier protein] + NADP+ <=> 3-Oxodecanoyl-[acp] + NADPH (R04534, EC 1.1.1.100). Catalysed by 3-oxoacyl-[acyl-carrier protein] reductase: HSBAA_25370, HSBAA_27930, HSBAA_57410, HSBAA_65490.
15) (3R)-3-Hydroxydecanoyl-[acyl-carrier protein] => trans-Dec-2-enoyl-[acp]. (3R)-3-Hydroxydecanoyl-[acyl-carrier protein] <=> trans-Dec-2-enoyl-[acp] + H2O (R04535, EC 4.2.1.59). Catalysed by 3-hydroxyacyl-[acyl-carrier protein] dehydratase / trans-2-decenoyl-[acyl-carrier protein] isomerase: HSBAA_02460; 3-hydroxyacyl-[acyl-carrier-protein] dehydratase: fabZ.
16) trans-Dec-2-enoyl-[acp] => Decanoyl-[acp]. Decanoyl-[acp] + NAD+ <=> trans-Dec-2-enoyl-[acp] + NADH + H+ (R04961, EC 1.3.1.9). Catalysed by enoyl-[acyl-carrier protein] reductase / trans-2-enoyl-CoA reductase (NAD+): HSBAA_46920.
17) Decanoyl-[acp] + Malonyl-[acyl-carrier protein] => 3-Oxododecanoyl-[acp]. Decanoyl-[acp] + Malonyl-[acyl-carrier protein] <=> 3-Oxododecanoyl-[acp] + CO2 + Acyl-carrier protein (R04963, EC 2.3.1.179, 2.3.1.41). Catalysed by 3-oxoacyl-[acyl-carrier-protein] synthase I: fabB; 3-oxoacyl-[acyl-carrier-protein] synthase II: fabF.
18) 3-Oxododecanoyl-[acp] => (3R)-3-Hydroxydodecanoyl-[acyl-carrier protein]. (3R)-3-Hydroxydodecanoyl-[acyl-carrier protein] + NADP+ <=> 3-Oxododecanoyl-[acp] + NADPH + H+ (R04964, EC 1.1.1.100). Catalysed by 3-oxoacyl-[acyl-carrier protein] reductase: HSBAA_25370, HSBAA_27930, HSBAA_57410, HSBAA_65490.
19) (3R)-3-Hydroxydodecanoyl-[acyl-carrier protein] => trans-Dodec-2-enoyl-[acp]. (3R)-3-Hydroxydodecanoyl-[acyl-carrier protein] <=> trans-Dodec-2-enoyl-[acp] + H2O (R04965, EC 4.2.1.59). Catalysed by 3-hydroxyacyl-[acyl-carrier protein] dehydratase / trans-2-decenoyl-[acyl-carrier protein] isomerase: HSBAA_02460; 3-hydroxyacyl-[acyl-carrier-protein] dehydratase: fabZ.
20) trans-Dodec-2-enoyl-[acp] => Dodecanoyl-[acyl-carrier protein]. Dodecanoyl-[acyl-carrier protein] + NAD+ <=> trans-Dodec-2-enoyl-[acp] + NADH + H+ (R04724, EC 1.3.1.9). Catalysed by enoyl-[acyl-carrier protein] reductase / trans-2-enoyl-CoA reductase (NAD+): HSBAA_46920.
21) Dodecanoyl-[acyl-carrier protein] + Malonyl-[acyl-carrier protein] => 3-Oxotetradecanoyl-[acp]. Dodecanoyl-[acyl-carrier protein] + Malonyl-[acyl-carrier protein] <=> 3-Oxotetradecanoyl-[acp] + CO2 + Acyl-carrier protein (R04726, EC 2.3.1.179, 2.3.1.41). Catalysed by 3-oxoacyl-[acyl-carrier-protein] synthase I: fabB; 3-oxoacyl-[acyl-carrier-protein] synthase II: fabF.
22) 3-Oxotetradecanoyl-[acp] => (3R)-3-Hydroxytetradecanoyl-[acyl-carrier protein]. (3R)-3-Hydroxytetradecanoyl-[acyl-carrier protein] + NADP+ <=> 3-Oxotetradecanoyl-[acp] + NADPH + H+ (R04566, EC 1.1.1.100). Catalysed by 3-oxoacyl-[acyl-carrier protein] reductase: HSBAA_25370, HSBAA_27930, HSBAA_57410, HSBAA_65490.
23) (3R)-3-Hydroxytetradecanoyl-[acyl-carrier protein] => trans-Tetradec-2-enoyl-[acp]. (3R)-3-Hydroxytetradecanoyl-[acyl-carrier protein] <=> trans-Tetradec-2-enoyl-[acp] + H2O (R04568, EC 4.2.1.59). Catalysed by 3-hydroxyacyl-[acyl-carrier protein] dehydratase / trans-2-decenoyl-[acyl-carrier protein] isomerase: HSBAA_02460; 3-hydroxyacyl-[acyl-carrier-protein] dehydratase: fabZ.
24) trans-Tetradec-2-enoyl-[acp] => Tetradecanoyl-[acp]. Tetradecanoyl-[acp] + NAD+ <=> trans-Tetradec-2-enoyl-[acp] + NADH + H+ (R04966, EC 1.3.1.9). Catalysed by enoyl-[acyl-carrier protein] reductase / trans-2-enoyl-CoA reductase (NAD+): HSBAA_46920.
25) Tetradecanoyl-[acp] + Malonyl-[acyl-carrier protein] => 3-Oxohexadecanoyl-[acp]. Tetradecanoyl-[acp] + Malonyl-[acyl-carrier protein] <=> 3-Oxohexadecanoyl-[acp] + CO2 + Acyl-carrier protein (R04968, EC 2.3.1.179, 2.3.1.41). Catalysed by 3-oxoacyl-[acyl-carrier-protein] synthase I: fabB; 3-oxoacyl-[acyl-carrier-protein] synthase II: fabF.
26) 3-Oxohexadecanoyl-[acp] => (3R)-3-Hydroxypalmitoyl-[acyl-carrier protein]. (3R)-3-Hydroxypalmitoyl-[acyl-carrier protein] + NADP+ <=> 3-Oxohexadecanoyl-[acp] + NADPH + H+ (R04543, EC 1.1.1.100). Catalysed by 3-oxoacyl-[acyl-carrier protein] reductase: HSBAA_25370, HSBAA_27930, HSBAA_57410, HSBAA_65490.
27) (3R)-3-Hydroxypalmitoyl-[acyl-carrier protein] => trans-Hexadec-2-enoyl-[acp]. (3R)-3-Hydroxypalmitoyl-[acyl-carrier protein] <=> trans-Hexadec-2-enoyl-[acp] + H2O (R04544, EC 4.2.1.59). Catalysed by 3-hydroxyacyl-[acyl-carrier protein] dehydratase / trans-2-decenoyl-[acyl-carrier protein] isomerase: HSBAA_02460; 3-hydroxyacyl-[acyl-carrier-protein] dehydratase: fabZ.
28) trans-Hexadec-2-enoyl-[acp] => Hexadecanoyl-[acp]. Hexadecanoyl-[acp] + NAD+ <=> trans-Hexadec-2-enoyl-[acp] + NADH + H+ (R04969, EC 1.3.1.9). Catalysed by enoyl-[acyl-carrier protein] reductase / trans-2-enoyl-CoA reductase (NAD+): HSBAA_46920.

beta-Oxidation (module M00087, complete in this genome):
1) Palmitoyl-CoA => trans-Hexadec-2-enoyl-CoA. Palmitoyl-CoA + FAD <=> trans-Hexadec-2-enoyl-CoA + FADH2 (R01279, EC 1.3.8.7). Catalysed by acyl-CoA dehydrogenase: HSBAA_20340, HSBAA_40780.
2) trans-Hexadec-2-enoyl-CoA <=> (S)-3-Hydroxyhexadecanoyl-CoA. (S)-3-Hydroxyhexadecanoyl-CoA <=> trans-Hexadec-2-enoyl-CoA + H2O (R04738, EC 4.2.1.17). Catalysed by 3-hydroxyacyl-CoA dehydrogenase / enoyl-CoA hydratase / 3-hydroxybutyryl-CoA epimerase / enoyl-CoA isomerase: HSBAA_40570.
3) (S)-3-Hydroxyhexadecanoyl-CoA <=> 3-Oxopalmitoyl-CoA. (S)-3-Hydroxyhexadecanoyl-CoA + NAD+ <=> 3-Oxopalmitoyl-CoA + NADH + H+ (R04737, EC 1.1.1.35). Catalysed by 3-hydroxyacyl-CoA dehydrogenase / enoyl-CoA hydratase / 3-hydroxybutyryl-CoA epimerase / enoyl-CoA isomerase: HSBAA_40570.
4) 3-Oxopalmitoyl-CoA <=> Tetradecanoyl-CoA + Acetyl-CoA. Tetradecanoyl-CoA + Acetyl-CoA <=> CoA + 3-Oxopalmitoyl-CoA (R03991, EC 2.3.1.16). Catalysed by acetyl-CoA acyltransferase: fadA (HSBAA_40530).
5) Tetradecanoyl-CoA => trans-Tetradec-2-enoyl-CoA. Tetradecanoyl-CoA + FAD <=> trans-Tetradec-2-enoyl-CoA + FADH2 (R03990, EC 1.3.8.7). Catalysed by acyl-CoA dehydrogenase: HSBAA_20340, HSBAA_40780.
6) trans-Tetradec-2-enoyl-CoA <=> (S)-3-Hydroxytetradecanoyl-CoA. (S)-3-Hydroxytetradecanoyl-CoA <=> trans-Tetradec-2-enoyl-CoA + H2O (R04740, EC 4.2.1.17). Catalysed by 3-hydroxyacyl-CoA dehydrogenase / enoyl-CoA hydratase / 3-hydroxybutyryl-CoA epimerase / enoyl-CoA isomerase: HSBAA_40570.
7) (S)-3-Hydroxytetradecanoyl-CoA <=> 3-Oxotetradecanoyl-CoA. (S)-3-Hydroxytetradecanoyl-CoA + NAD+ <=> 3-Oxotetradecanoyl-CoA + NADH (R04739, EC 1.1.1.35). Catalysed by 3-hydroxyacyl-CoA dehydrogenase / enoyl-CoA hydratase / 3-hydroxybutyryl-CoA epimerase / enoyl-CoA isomerase: HSBAA_40570.
8) 3-Oxotetradecanoyl-CoA <=> Lauroyl-CoA + Acetyl-CoA. Lauroyl-CoA + Acetyl-CoA <=> CoA + 3-Oxotetradecanoyl-CoA (R03858, EC 2.3.1.16). Catalysed by acetyl-CoA acyltransferase: fadA.
9) Lauroyl-CoA => 2-trans-Dodecenoyl-CoA. Lauroyl-CoA + FAD <=> 2-trans-Dodecenoyl-CoA + FADH2 (R03857, EC 1.3.8.7). Catalysed by acyl-CoA dehydrogenase: HSBAA_20340, HSBAA_40780.
10) 2-trans-Dodecenoyl-CoA <=> (S)-3-Hydroxydodecanoyl-CoA. (S)-3-Hydroxydodecanoyl-CoA <=> 2-trans-Dodecenoyl-CoA + H2O (R04170, EC 4.2.1.17). Catalysed by 3-hydroxyacyl-CoA dehydrogenase / enoyl-CoA hydratase / 3-hydroxybutyryl-CoA epimerase / enoyl-CoA isomerase: HSBAA_40570.
11) (S)-3-Hydroxydodecanoyl-CoA <=> 3-Oxododecanoyl-CoA. (S)-3-Hydroxydodecanoyl-CoA + NAD+ <=> 3-Oxododecanoyl-CoA + NADH + H+ (R04741, EC 1.1.1.35). Catalysed by 3-hydroxyacyl-CoA dehydrogenase / enoyl-CoA hydratase / 3-hydroxybutyryl-CoA epimerase / enoyl-CoA isomerase: HSBAA_40570.
12) 3-Oxododecanoyl-CoA <=> Decanoyl-CoA + Acetyl-CoA. Decanoyl-CoA + Acetyl-CoA <=> CoA + 3-Oxododecanoyl-CoA (R04742, EC 2.3.1.16). Catalysed by acetyl-CoA acyltransferase: fadA.
13) Decanoyl-CoA => trans-Dec-2-enoyl-CoA. Decanoyl-CoA + FAD <=> trans-Dec-2-enoyl-CoA + FADH2 (R04754, EC 1.3.8.7). Catalysed by acyl-CoA dehydrogenase: HSBAA_20340, HSBAA_40780.
14) trans-Dec-2-enoyl-CoA <=> (S)-Hydroxydecanoyl-CoA. (S)-Hydroxydecanoyl-CoA <=> trans-Dec-2-enoyl-CoA + H2O (R04744, EC 4.2.1.17). Catalysed by 3-hydroxyacyl-CoA dehydrogenase / enoyl-CoA hydratase / 3-hydroxybutyryl-CoA epimerase / enoyl-CoA isomerase: HSBAA_40570.
15) (S)-Hydroxydecanoyl-CoA <=> 3-Oxodecanoyl-CoA. Reaction R04743. No gene is listed for this step.
16) 3-Oxodecanoyl-CoA <=> Octanoyl-CoA + Acetyl-CoA. Octanoyl-CoA + Acetyl-CoA <=> CoA + 3-Oxodecanoyl-CoA (R03778, EC 2.3.1.16). Catalysed by acetyl-CoA acyltransferase: fadA.
17) Octanoyl-CoA => trans-Oct-2-enoyl-CoA. Octanoyl-CoA + FAD <=> trans-Oct-2-enoyl-CoA + FADH2 (R03777, EC 1.3.8.7). Catalysed by acyl-CoA dehydrogenase: HSBAA_20340, HSBAA_40780.
18) trans-Oct-2-enoyl-CoA <=> (S)-3-Hydroxyoctanoyl-CoA. (S)-3-Hydroxyoctanoyl-CoA <=> trans-Oct-2-enoyl-CoA + H2O (R04746, EC 4.2.1.17). Catalysed by 3-hydroxyacyl-CoA dehydrogenase / enoyl-CoA hydratase / 3-hydroxybutyryl-CoA epimerase / enoyl-CoA isomerase: HSBAA_40570.
19) (S)-3-Hydroxyoctanoyl-CoA <=> 3-Oxooctanoyl-CoA. (S)-3-Hydroxyoctanoyl-CoA + NAD+ <=> 3-Oxooctanoyl-CoA + NADH + H+ (R04745, EC 1.1.1.35). Catalysed by 3-hydroxyacyl-CoA dehydrogenase / enoyl-CoA hydratase / 3-hydroxybutyryl-CoA epimerase / enoyl-CoA isomerase: HSBAA_40570.
20) 3-Oxooctanoyl-CoA <=> Hexanoyl-CoA + Acetyl-CoA. Hexanoyl-CoA + Acetyl-CoA <=> CoA + 3-Oxooctanoyl-CoA (R04747, EC 2.3.1.16). Catalysed by acetyl-CoA acyltransferase: fadA.
21) Hexanoyl-CoA => trans-Hex-2-enoyl-CoA. Hexanoyl-CoA + FAD <=> trans-Hex-2-enoyl-CoA + FADH2 (R04751, EC 1.3.8.7). Catalysed by acyl-CoA dehydrogenase: HSBAA_20340, HSBAA_40780.
22) trans-Hex-2-enoyl-CoA <=> (S)-Hydroxyhexanoyl-CoA. (S)-Hydroxyhexanoyl-CoA <=> trans-Hex-2-enoyl-CoA + H2O (R04749, EC 4.2.1.17). Catalysed by 3-hydroxyacyl-CoA dehydrogenase / enoyl-CoA hydratase / 3-hydroxybutyryl-CoA epimerase / enoyl-CoA isomerase: HSBAA_40570.
23) (S)-Hydroxyhexanoyl-CoA <=> 3-Oxohexanoyl-CoA. (S)-Hydroxyhexanoyl-CoA + NAD+ <=> 3-Oxohexanoyl-CoA + NADH + H+ (R04748, EC 1.1.1.35). Catalysed by 3-hydroxyacyl-CoA dehydrogenase / enoyl-CoA hydratase / 3-hydroxybutyryl-CoA epimerase / enoyl-CoA isomerase: HSBAA_40570.
24) 3-Oxohexanoyl-CoA <=> Butanoyl-CoA + Acetyl-CoA. Acetyl-CoA + Butanoyl-CoA <=> CoA + 3-Oxohexanoyl-CoA (R01177, EC 2.3.1.16). Catalysed by acetyl-CoA acyltransferase: fadA.
25) Butanoyl-CoA <=> Crotonoyl-CoA. Butanoyl-CoA + FAD <=> FADH2 + Crotonoyl-CoA (R01175, EC 1.3.8.7). Catalysed by acyl-CoA dehydrogenase: HSBAA_20340, HSBAA_40780.
26) Crotonoyl-CoA <=> (S)-3-Hydroxybutanoyl-CoA. (S)-3-Hydroxybutanoyl-CoA <=> Crotonoyl-CoA + H2O (R03026, EC 4.2.1.17). Catalysed by 3-hydroxyacyl-CoA dehydrogenase / enoyl-CoA hydratase / 3-hydroxybutyryl-CoA epimerase / enoyl-CoA isomerase: HSBAA_40570.
27) (S)-3-Hydroxybutanoyl-CoA <=> Acetoacetyl-CoA. (S)-3-Hydroxybutanoyl-CoA + NAD+ <=> Acetoacetyl-CoA + NADH + H+ (R01975, EC 1.1.1.35). Catalysed by 3-hydroxyacyl-CoA dehydrogenase / enoyl-CoA hydratase / 3-hydroxybutyryl-CoA epimerase / enoyl-CoA isomerase: HSBAA_40570.
28) Acetoacetyl-CoA <=> Acetyl-CoA. 2 Acetyl-CoA <=> CoA + Acetoacetyl-CoA (R00238, EC 2.3.1.16). Catalysed by acetyl-CoA acyltransferase: fadA.

Fatty acid biosynthesis, initiation (module M00082, complete in this genome):
1) Acetyl-CoA => Malonyl-CoA. ATP + Acetyl-CoA + HCO3- <=> ADP + Orthophosphate + Malonyl-CoA (R00742, EC 6.4.1.2). Catalysed by acetyl-CoA carboxylase, biotin carboxylase subunit: HSBAA_28140; acetyl-CoA carboxylase carboxyl transferase subunit alpha: HSBAA_07620; acetyl-CoA carboxylase carboxyl transferase subunit beta: HSBAA_37130; acetyl-CoA carboxylase biotin carboxyl carrier protein: HSBAA_28160.
2) Malonyl-CoA => Malonyl-[acyl-carrier protein]. Malonyl-CoA + Acyl-carrier protein <=> CoA + Malonyl-[acyl-carrier protein] (R01626, EC 2.3.1.39). Catalysed by [acyl-carrier-protein] S-malonyltransferase: HSBAA_25350.
3) From the substrate of step 1: Acetyl-CoA => Acetyl-[acyl-carrier protein]. Reaction R01624. No gene is listed for this step.
4) Acetyl-[acyl-carrier protein] + Malonyl-[acyl-carrier protein] => Acetoacetyl-[acp]. Reaction R04355 (fabB, fabF), as in step 1 of module M00083.
Alternative to steps 3-4: Acetyl-CoA + Malonyl-[acyl-carrier protein] => Acetoacetyl-[acp]. Acetyl-CoA + Malonyl-[acyl-carrier protein] <=> Acetoacetyl-[acp] + CoA + CO2 (R10707, EC 2.3.1.180). Catalysed by acetoacetyl-[acyl-carrier protein] synthase: fabY (HSBAA_53920).

Further reactions:
Hexadecanoic acid => Palmitoyl-CoA. ATP + Hexadecanoic acid + CoA <=> AMP + Palmitoyl-CoA + Diphosphate (R01280, EC 6.2.1.3). Catalysed by long-chain-fatty-acid---CoA ligase: HSBAA_34710.
Hexadecanoyl-[acp] => 3-Oxostearoyl-[acp]. Hexadecanoyl-[acp] + Malonyl-[acyl-carrier protein] <=> 3-Oxostearoyl-[acp] + Acyl-carrier protein + CO2 (R07762, EC 2.3.1.179, 2.3.1.41). Catalysed by 3-oxoacyl-[acyl-carrier-protein] synthase I: fabB; 3-oxoacyl-[acyl-carrier-protein] synthase II: fabF.
3-Oxostearoyl-[acp] => (3R)-3-Hydroxyoctadecanoyl-[acyl-carrier protein]. 3-Oxostearoyl-[acp] + NADPH + H+ <=> (3R)-3-Hydroxyoctadecanoyl-[acyl-carrier protein] + NADP+ (R07763, EC 1.1.1.100). Catalysed by 3-oxoacyl-[acyl-carrier protein] reductase: HSBAA_25370, HSBAA_27930, HSBAA_57410, HSBAA_65490.
(3R)-3-Hydroxyoctadecanoyl-[acyl-carrier protein] => (2E)-Octadecenoyl-[acp]. (3R)-3-Hydroxyoctadecanoyl-[acyl-carrier protein] <=> (2E)-Octadecenoyl-[acp] + H2O (R07764, EC 2.3.1.-, 4.2.1.-). Catalysed by 3-hydroxyacyl-[acyl-carrier-protein] dehydratase: fabZ.

Modules complete in this genome:
beta-Oxidation, acyl-CoA synthesis (M00086)
Fatty acid biosynthesis, initiation (M00082)
Fatty acid biosynthesis, elongation (M00083)
beta-Oxidation (M00087)
